Valine, leucine and isoleucine degradation in Odoribacter splanchnicus
Subsystem of 28118.0 (lanl/friendlyNets), a genome-scale metabolic model of Odoribacter splanchnicus. It holds 6 reactions and 6 genes.
The model file names no subsystems; reactions are grouped by the subsystem or pathway that their identifiers have in BiGG, VMH, KEGG or MetaCyc, so a group may be only a fragment of its pathway.

1. Propanoyl-CoA:carbon-dioxide ligase (ADP-forming) (rxn01355_c0), EC 6.4.1.3
   Propionyl-CoA + ATP + H2CO3 → D-methylmalonyl-CoA + ADP + Phosphate + H+  (cytosol)
   Genes: SNV35457.1 or SNV37554.1

2. Methylmalonyl-CoA epimerase (rxn01996_c0), EC 5.1.99.1
   L-methylmalonyl-CoA ⇌ D-methylmalonyl-CoA  (cytosol)
   Genes: SNV30574.1

3. L-Isoleucine:2-oxoglutarate aminotransferase (rxn01575_c0), EC 2.6.1.42
   L-Isoleucine + 2-Oxoglutarate ⇌ 3MOP + L-Glutamate  (cytosol)
   Genes: SNV38728.1

4. L-Valine:2-oxoglutarate aminotransferase (rxn00903_c0), EC 2.6.1.42, 2.6.1.6
   L-Valine + 2-Oxoglutarate ⇌ L-Glutamate + 3-Methyl-2-oxobutanoate  (cytosol)
   Genes: SNV38728.1

5. L-Leucine:2-oxoglutarate aminotransferase (rxn00806_c0), EC 2.6.1.42, 2.6.1.6, 2.6.1.67
   2-Oxoglutarate + L-Leucine ⇌ 4MOP + L-Glutamate  (cytosol)
   Genes: SNV38728.1

6. (R)-Methylmalonyl-CoA CoA-carbonylmutase (rxn00602_c0), EC 5.4.99.2
   L-methylmalonyl-CoA ⇌ Succinyl-CoA  (cytosol)
   Genes: SNV33657.1 or SNV33652.1